Novobiocin biosynthesis - Alteromonas sp. OM2203
KEGG pathway altz00401
Organism: Alteromonas sp. OM2203 (Prokaryotes > Bacteria > other Gammaproteobacteria > Alteromonas)
Projected from a reference pathway through KEGG orthologs, so not all of it need apply to this organism.
Only part of this genome's gene assignments is listed here.
Class: Metabolism > Biosynthesis of other secondary metabolites

Reactions:
L-Tyrosine <=> 3-(4-Hydroxyphenyl)pyruvate. L-Tyrosine + 2-Oxoglutarate <=> 3-(4-Hydroxyphenyl)pyruvate + L-Glutamate (R00734, EC 2.6.1.1). Catalysed by aspartate aminotransferase: ACM0P2_11280.
Prephenate => 3-(4-Hydroxyphenyl)pyruvate. Prephenate + NAD+ <=> 3-(4-Hydroxyphenyl)pyruvate + CO2 + NADH + H+ (R01728, EC 1.3.1.12). Catalysed by chorismate mutase / prephenate dehydrogenase: tyrA (ACM0P2_06625).
